AGORA2 Bifidobacterium pullorum DSM 20433: Ubiquinone and other terpenoid-quinone biosynthesis
Organism: Bifidobacterium pullorum DSM 20433
13 reactions.

1. Chorismate pyruvate lyase, EC 4.1.3.40
   chorismate → 4-hydroxybenzoate + Pyruvate  (cytosol)

2. Hydroxybenzoate octaprenyltransferase, EC 2.5.1.39
   4-hydroxybenzoate + all-trans-Octaprenyl diphosphate → 3-Octaprenyl-4-hydroxybenzoate + Diphosphate  (cytosol)

3. Octaprenyl-hydroxybenzoate decarboxylase, EC 4.1.1.-
   3-Octaprenyl-4-hydroxybenzoate + proton → 2-Octaprenylphenol + Carbon dioxide  (cytosol)

4. 2-Octaprenylphenol hydroxylase (anaerobic)
   2-Octaprenylphenol + 2 ATP + 3 Water + Nicotinamide adenine dinucleotide → 2-Octaprenyl-6-hydroxyphenol + 2 ADP + 3 proton + Nicotinamide adenine dinucleotide - reduced + 2 hydrogenphosphate  (cytosol)

5. 2-octaprenyl-6-hydroxyphenol methylase, EC 2.1.1.222, 2.1.1.64
   2-Octaprenyl-6-hydroxyphenol + S-Adenosyl-L-methionine → 2-Octaprenyl-6-methoxyphenol + S-Adenosyl-L-homocysteine + proton  (cytosol)

6. 2-octaprenyl-6-methoxyphenol hydroxylase (anaerobic), EC 1.14.13.-
   2-Octaprenyl-6-methoxyphenol + 2 ATP + 3 Water + Nicotinamide adenine dinucleotide → 2-Octaprenyl-6-methoxy-1,4-benzoquinol + 2 ADP + 3 proton + Nicotinamide adenine dinucleotide - reduced + 2 hydrogenphosphate  (cytosol)

7. 2-Octaprenyl-6-methoxy-benzoquinol methylase, EC 2.1.1.201
   2-Octaprenyl-6-methoxy-1,4-benzoquinol + S-Adenosyl-L-methionine → 2-Octaprenyl-3-methyl-6-methoxy- 1,4-benzoquinol + S-Adenosyl-L-homocysteine + proton  (cytosol)

8. 2-Octaprenyl-3-methyl-6-methoxy-1,4-benzoquinol hydroxylase (anaerobic), EC 1.14.13.-
   2-Octaprenyl-3-methyl-6-methoxy- 1,4-benzoquinol + 2 ATP + 3 Water + Nicotinamide adenine dinucleotide → 2-Octaprenyl-3-methyl-5-hydroxy-6-methoxy-1,4-benzoquinol + 2 ADP + 3 proton + Nicotinamide adenine dinucleotide - reduced + 2 hydrogenphosphate  (cytosol)

9. 3-Dimethylubiquinonol 3-methyltransferase, EC 2.1.1.64
   2-Octaprenyl-3-methyl-5-hydroxy-6-methoxy-1,4-benzoquinol + S-Adenosyl-L-methionine → S-Adenosyl-L-homocysteine + proton + Ubiquinol-8  (cytosol)

10. S-adenosylmethione:2-demthylmenaquinone methyltransferase (menaquinone 7), reversed, EC 2.1.1.163
   S-Adenosyl-L-homocysteine + proton + Menaquinone 7 → 2-Demethylmenaquinone 7 + S-Adenosyl-L-methionine  (cytosol)

11. 1,4-dihydroxy-2-naphthoate polyprenyltransferase, EC 2.5.1.74
   2-Demethylmenaquinone 7 + Carbon dioxide + Nicotinamide adenine dinucleotide - reduced + Diphosphate → 1,4-Dihydroxy-2-naphthoate + all-trans-Heptaprenyl diphosphate + Nicotinamide adenine dinucleotide  (cytosol)

12. 1,4-dihydroxy-2-naphthoate octaprenyltransferase, EC 2.5.1.74
   1,4-Dihydroxy-2-naphthoate + proton + all-trans-Octaprenyl diphosphate → 2-Demethylmenaquinol 8 + Carbon dioxide + Diphosphate  (cytosol)

13. S-adenosylmethione:2-demthylmenaquinole methyltransferase (menaquinone 8), EC 2.1.1.163
   2-Demethylmenaquinol 8 + S-Adenosyl-L-methionine → S-Adenosyl-L-homocysteine + proton + Menaquinol 8  (cytosol)